One subsystem of NT5068 (franciscozorrilla/melanie_screen_GEMs), a genome-scale metabolic model of an organism or community that the file does not name: 9 reactions.
The model file names no subsystems; reactions are grouped by the subsystem or pathway that their identifiers have in BiGG, VMH, KEGG or MetaCyc, so a group may be only a fragment of its pathway.

1. FASm220
   3 H+ + (S)-Methylmalonyl-CoA + 2 NADPH + Arachidic acid => CO2 + CoA + H2O + 2 NADP+ + Methyl behenic acid  (cytosol)

2. FASm240
   3 H+ + (S)-Methylmalonyl-CoA + 2 NADPH + Methyl behenic acid => CO2 + CoA + H2O + 2 NADP+ + Dimethyl lignoceric acid  (cytosol)

3. FASm260
   3 H+ + (S)-Methylmalonyl-CoA + 2 NADPH + Dimethyl lignoceric acid => CO2 + CoA + H2O + 2 NADP+ + Tri-methyl hexacosanoate  (cytosol)

4. FASm280
   3 H+ + (S)-Methylmalonyl-CoA + 2 NADPH + Tri-methyl hexacosanoate => CO2 + CoA + H2O + 2 NADP+ + Tetra-methyl octacosanoate  (cytosol)

5. PDIMAS
   2 H+ + 2 Tetra-methyl octacosanoate + Phthiocerol A => 2 H2O + Phthiocerol dimycocerosate A (Mtb)  (cytosol)

6. PREPTHS
   14 H+ + 2 Malonyl-CoA + 2 (S)-Methylmalonyl-CoA + 10 NADPH + Eicosanoyl-ACP (n-C20:0) => 2 CO2 + 4 CoA + 5 H2O + 10 NADP+ + Phthiocerol precursor bound ACP  (cytosol)

7. PREPHACPH
   H2O + Phthiocerol precursor bound ACP => Acyl carrier protein + H+ + Phthiocerol precursor  (cytosol)

8. PHTHDLS
   H+ + Phthiocerol precursor => CO2 + Phthiodolone  (cytosol)

9. PHTHS
   S-Adenosyl-L-methionine + NADPH + Phthiodolone => S-Adenosyl-L-homocysteine + NADP+ + Phthiocerol A  (cytosol)

Subsystem: Membrane Metabolism